Methane metabolism in Helicobacter pylori v225d
Subsystem of AGORA2 Helicobacter pylori v225d, a genome-scale metabolic model of Helicobacter pylori v225d, version 2.01. It holds 3 reactions and 2 genes.
Reactions are grouped by the subsystem they have in other AGORA2 strains.

1. alpha,beta-Dihydroxyethyl-TPP:formaldehyde glycolaldehydetransferase (FALDGAT)
   alpha,beta-Dihydroxyethyl-ThDP + formaldehyde <=> glycerone + proton + Thiamine diphosphate  (cytoplasm)
   Genes: WP_014533634.1

2. D-Xylulose-5-phosphate:formaldehyde glycolaldehydetransferase (X5PGAT)
   formaldehyde + D-xylulose 5-phosphate(2-) <=> glycerone + Glyceraldehyde 3-phosphate  (cytoplasm)
   Genes: WP_014533634.1

3. 5,10-Methylenetetrahydromethanopterin: NADP+ Oxidoreductase (MTHMOR)
   5,10-Methylenetetrahydromethanopterin + Nicotinamide adenine dinucleotide phosphate <=> 5,10-Methenyl-5,6,7,8-tetrahydromethanopterin + Nicotinamide adenine dinucleotide phosphate - reduced  (cytoplasm)
   Genes: WP_001169355.1